Cardiolipin Biosynthesis CL(i-12:0/i-19:0/21:0/i-21:0) (PW552705)

Organism: Mus musculus
Category: Metabolic
Propagated by homology from PW490656

Summary
Cardiolipin (CL) is an important component of the inner mitochondrial membrane where it constitutes about 20% of the total lipid composition. It is essential for the optimal function of numerous enzymes that are involved in mitochondrial energy metabolism (Wikipedia). Cardiolipin biosynthesis occurs mainly in the mitochondria, but there also exists an alternative synthesis route for CDP-diacylglycerol that takes place in the endoplasmic reticulum. This second route may supplement this pathway. All membrane-localized enzymes are coloured dark green in the image. First, dihydroxyacetone phosphate (or glycerone phosphate) from glycolysis is used by the cytosolic enzyme glycerol-3-phosphate dehydrogenase [NAD(+)] to synthesize sn-glycerol 3-phosphate. Second, the mitochondrial outer membrane enzyme glycerol-3-phosphate acyltransferase esterifies an acyl-group to the sn-1 position of sn-glycerol 3-phosphate to form 1-acyl-sn-glycerol 3-phosphate (lysophosphatidic acid or LPA). Third, the enzyme 1-acyl-sn-glycerol-3-phosphate acyltransferase converts LPA into phosphatidic acid (PA or 1,2-diacyl-sn-glycerol 3-phosphate) by esterifying an acyl-group to the sn-2 position of the glycerol backbone. PA is then transferred to the inner mitochondrial membrane to continue cardiolipin synthesis. Fourth, magnesium-dependent phosphatidate cytidylyltransferase catalyzes the conversion of PA into CDP-diacylglycerol. Fifth, CDP-diacylglycerol--glycerol-3-phosphate 3-phosphatidyltransferase synthesizes phosphatidylglycerophosphate (PGP). Sixth, phosphatidylglycerophosphatase and protein-tyrosine phosphatase dephosphorylates PGP to form phosphatidylglycerol (PG). Last, cardiolipin synthase catalyzes the synthesis of cardiolipin by transferring a phosphatidyl group from a second CDP-diacylglycerol to PG. It requires a divalent metal cation cofactor.

Reactions among these elements
1. Dihydroxyacetone phosphate + NADH => Glycerol 3-phosphate + NAD; catalyst: Glycerol-3-phosphate dehydrogenase [NAD(+)], cytoplasmic (Gpd1)
2. Isododecanoyl-CoA + Glycerol 3-phosphate => Coenzyme A + LysoPA(i-12:0/0:0); catalyst: Glycerol-3-phosphate acyltransferase
3. LysoPA(i-12:0/0:0) + Isononadecanoyl-CoA => PA(i-12:0/i-19:0) + Coenzyme A; catalyst: 1-Acyl-sn-glycerol-3-phosphate acyltransferase epsilon
4. Cytidine triphosphate + PA(i-12:0/i-19:0) => Pyrophosphate + CDP-DG(i-12:0/i-19:0); catalyst: Phosphatidate cytidylyltransferase 2
5. CDP-DG(i-12:0/i-19:0) + Glycerol 3-phosphate => PGP(i-12:0/i-19:0) + Cytidine monophosphate; catalyst: CDP-diacylglycerol--glycerol-3-phosphate 3-phosphatidyltransferase, mitochondrial

Proteins
Glycerol-3-phosphate dehydrogenase [NAD(+)], cytoplasmic (Gpd1, P13707); Glycerol-3-phosphate dehydrogenase [NAD(+)], cytoplasmic (Gpd1, Q5DTS5); 1-Acyl-sn-glycerol-3-phosphate acyltransferase epsilon (Agpat5, Q9D1E8); 1-acyl-sn-glycerol-3-phosphate acyltransferase epsilon (Agpat5, Q8CGN6); Phosphatidate cytidylyltransferase 2 (Cds2, Q99L43); Phosphatidate cytidylyltransferase 2 (Cds2, Q6NSU1); CDP-diacylglycerol--glycerol-3-phosphate 3-phosphatidyltransferase, mitochondrial (Pgs1, Q8BHF7); CDP-diacylglycerol--glycerol-3-phosphate 3-phosphatidyltransferase, mitochondrial (Pgs1, Q8R4R7); Phosphatidylglycerophosphatase and protein-tyrosine phosphatase 1 (Ptpmt1, Q66GT5); Phosphatidylglycerophosphatase and protein-tyrosine phosphatase 1 (Ptpmt1, Q9D622); Glycerol-3-phosphate acyltransferase; Cardiolipin synthase

Genes in the diagram
Gpam, Crls1

Metabolites
CDP-DG(i-12:0/i-19:0); Coenzyme A; Cytidine monophosphate; Cytidine triphosphate; Dihydroxyacetone phosphate; Glycerol 3-phosphate; Hydrogen Ion; Isododecanoyl-CoA; Isononadecanoyl-CoA; LysoPA(i-12:0/0:0); NAD; NADH; PA(i-12:0/i-19:0); PG(16:0/16:0); PGP(i-12:0/i-19:0); Phosphate; Pyrophosphate; Water